One subsystem of Path2Models BMID000000142799, a genome-scale metabolic model of Lactobacillus buchneri CD034: 31 reactions and 32 genes.
The model assigns no subsystems; reactions are grouped by the KEGG pathway of their KEGG reaction, so a group may be only a fragment of its pathway. Arrows are two-way because the pipeline did not curate directions.

- CoA + acetoacetyl-CoA(4-) ⇌ 2 acetyl-CoA(4-) in the intracellular. Acetyl-CoA:acetyl-CoA C-acetyltransferase (EC 2.3.1.16, 2.3.1.9), encoded by LBUCD034_2162 or LBUCD034_2285.
- dihydrolipoylprotein + acetyl-CoA(4-) ⇌ CoA + [Dihydrolipoyllysine-residue acetyltransferase] S-acetyldihydrolipoyllysine in the intracellular. acetyl-CoA:enzyme N6-(dihydrolipoyl)lysine S-acetyltransferase (EC 2.3.1.12), encoded by LBUCD034_0783 or LBUCD034_0781 or LBUCD034_0782 or LBUCD034_0784.
- H(+) + [Dihydrolipoyllysine-residue acetyltransferase] S-acetyldihydrolipoyllysine + Thiamine diphosphate ⇌ 2-Hydroxyethyl-ThPP + Enzyme N6-(lipoyl)lysine in the intracellular. R03270 (EC 1.2.4.1), encoded by LBUCD034_0781 or LBUCD034_0782 or LBUCD034_0783 or LBUCD034_0784.
- H(+) + H(+) + pyruvate + Thiamine diphosphate ⇌ CO(2) + 2-Hydroxyethyl-ThPP in the intracellular. pyruvate:thiamin diphosphate acetaldehydetransferase (decarboxylating) (EC 1.2.4.1, 2.2.1.6, 4.1.1.1), encoded by LBUCD034_0781 or LBUCD034_0782 or LBUCD034_0052 or LBUCD034_0783 or LBUCD034_0784.
- H(+) + oxaloacetate + phosphate ⇌ CO(2) + H2O + phosphoenolpyruvate in the intracellular. phosphate:oxaloacetate carboxy-lyase (adding phosphate;phosphoenolpyruvate-forming) (EC 4.1.1.31), encoded by LBUCD034_0886.
- NAD(+) + (S)-malate ⇌ NADH(2-) + CO(2) + pyruvate in the intracellular. (S)-malate:NAD+ oxidoreductase (decarboxylating) (EC 1.1.1.38, 1.1.1.39, 1.1.1.40, 4.1.1.3), encoded by LBUCD034_2368.
- H(+) + pyruvate + dioxygen + phosphate ⇌ CO(2) + hydrogen peroxide + acetyl phosphate(2-) in the intracellular. Pyruvate:oxygen 2-oxidoreductase (phosphorylating) (EC 1.2.3.3), encoded by LBUCD034_0228 or LBUCD034_0896 or LBUCD034_2005 or LBUCD034_2430.
- CoA + acetyl phosphate(2-) ⇌ acetyl-CoA(4-) + phosphate in the intracellular. acetyl-CoA:phosphate acetyltransferase (EC 2.3.1.8), encoded by LBUCD034_1436.
- H(+) + NADH(2-) + acetyl-CoA(4-) ⇌ CoA + acetaldehyde + NAD(+) in the intracellular. acetaldehyde:NAD+ oxidoreductase (CoA-acetylating) (EC 1.2.1.10), encoded by LBUCD034_2244.
- H(+) + NADH(2-) + pyruvate ⇌ (S)-lactate + NAD(+) in the intracellular. (S)-Lactate:NAD+ oxidoreductase (EC 1.1.1.27), encoded by LBUCD034_0318 or LBUCD034_1629.
- H2O + (S)-lactaldehyde + NAD(+) ⇌ 2 H(+) + NADH(2-) + (S)-lactate in the intracellular. (S)-lactaldehyde:NAD+ oxidoreductase (EC 1.2.1.-, 1.2.1.21, 1.2.1.22), encoded by LBUCD034_0873.
- 2 H(+) + pyruvate + 2 ferrocytochrome c ⇌ (S)-lactate + 2 ferricytochrome c in the intracellular. (S)-Lactate:ferricytochrome-c 2-oxidoreductase (EC 1.1.2.3), encoded by LBUCD034_0318 or LBUCD034_1629.
- pyruvate + (S)-malate ⇌ (S)-lactate + oxaloacetate in the intracellular. (S)-Lactate:oxaloacetate oxidoreductase (EC 1.1.99.7), encoded by LBUCD034_0318 or LBUCD034_1629.
- CO(2) + ADP + phosphoenolpyruvate ⇌ ATP + oxaloacetate in the intracellular. ATP:oxaloacetate carboxy-lyase (transphosphorylating;phosphoenolpyruvate-forming) (EC 4.1.1.49), encoded by LBUCD034_0886.
- H(+) + oxaloacetate + GTP ⇌ CO(2) + GDP(2-) + phosphoenolpyruvate in the intracellular. GTP:oxaloacetate carboxy-lyase (adding GTP;phosphoenolpyruvate-forming) (EC 4.1.1.32), encoded by LBUCD034_0886.
- H(+) + CO(2) + reduced ferredoxin + acetyl-CoA(4-) ⇌ CoA + oxidized ferredoxin + pyruvate in the intracellular. pyruvate:ferredoxin 2-oxidoreductase (CoA-acetylating) (EC 1.2.7.-, 1.2.7.1), encoded by LBUCD034_0781 or LBUCD034_0782 or LBUCD034_0783 or LBUCD034_0784.
- pyruvate + ATP ⇌ H(+) + ADP + phosphoenolpyruvate in the intracellular. ATP:pyruvate 2-O-phosphotransferase (EC 2.7.1.40), encoded by LBUCD034_1164.
- pyruvate + ATP + phosphate ⇌ H(+) + diphosphate(3-) + AMP + phosphoenolpyruvate in the intracellular. ATP:pyruvate,phosphate phosphotransferase (EC 2.7.9.1), encoded by LBUCD034_1976.
- pyruvate + ribonucleoside triphosphate ⇌ ribonucleoside diphosphate + phosphoenolpyruvate in the intracellular. NTP:pyruvate O2-phosphotransferase (EC 2.7.1.40), encoded by LBUCD034_1164.
- H(+) + CO(2) + phosphoenolpyruvate + IDP ⇌ ITP(3-) + oxaloacetate in the intracellular. ITP:oxaloacetate carboxy-lyase (adding ITP; phosphoenolpyruvate-forming) (EC 4.1.1.32, 4.1.1.49), encoded by LBUCD034_0886.
- H2O + pyruvate + ATP ⇌ 2 H(+) + AMP + phosphoenolpyruvate + phosphate in the intracellular. ATP:pyruvate,water phosphotransferase (EC 2.7.9.2), encoded by LBUCD034_1164.
- acetyl phosphate(2-) + phosphate ⇌ diphosphate(3-) + acetate in the intracellular. diphosphate:acetate phosphotransferase (EC 2.7.2.12), encoded by LBUCD034_1088 or LBUCD034_2204.
- acetyl phosphate(2-) + ADP ⇌ acetate + ATP in the intracellular. ATP:acetate phosphotransferase (EC 2.7.2.1, 2.7.2.15), encoded by LBUCD034_1088 or LBUCD034_2204.
- H2O + acetyl phosphate(2-) ⇌ H(+) + acetate + phosphate in the intracellular. Acetyl phosphate phosphohydrolase (EC 3.6.1.7), encoded by LBUCD034_1316.
- H2O + methylglyoxal + NAD(+) ⇌ 2 H(+) + NADH(2-) + pyruvate in the intracellular. pyruvaldehyde:NAD+ oxidoreductase (EC 1.2.1.22, 1.2.1.23, 1.2.1.8), encoded by LBUCD034_0873.
- H(+) + NADH(2-) + Enzyme N6-(lipoyl)lysine ⇌ dihydrolipoylprotein + NAD(+) in the intracellular. enzyme N6-(dihydrolipoyl)lysine:NAD+ oxidoreductase (EC 1.8.1.4), encoded by LBUCD034_0784 or LBUCD034_0781 or LBUCD034_0782 or LBUCD034_0783.
- H(+) + NADH(2-) + pyruvate ⇌ (R)-lactate + NAD(+) in the intracellular. (R)-Lactate:NAD+ oxidoreductase (EC 1.1.1.28), encoded by LBUCD034_0326 or LBUCD034_1104 or LBUCD034_1511.
- CoA + pyruvate ⇌ acetyl-CoA(4-) + formate in the intracellular. Acetyl-CoA:formate C-acetyltransferase (EC 1.97.1.4, 2.3.1.54), encoded by LBUCD034_0781 or LBUCD034_0782 or LBUCD034_0783 or LBUCD034_0784.
- H(+) + malonyl-CoA(5-) + ADP + phosphate ⇌ acetyl-CoA(4-) + ATP + bicarbonate in the intracellular. Acetyl-CoA:carbon-dioxide ligase (ADP-forming) (EC 6.4.1.2), encoded by LBUCD034_1730 or LBUCD034_1731 or LBUCD034_1732 or LBUCD034_1734.
- succinate(2-) + Ubiquinone ⇌ Ubiquinol + fumarate(2-) in the intracellular. Succinate:ubiquinone oxidoreductase (EC 1.3.5.1), encoded by LBUCD034_0192.
- H2O + fumarate(2-) ⇌ (S)-malate in the intracellular. (S)-malate hydro-lyase (fumarate-forming) (EC 4.2.1.2), encoded by LBUCD034_2369.

Subsystem: Pyruvate metabolism